One subsystem of Skeletal Muscle ['T1(81446)'] (ACabbia/tissueModels-distance), a genome-scale metabolic model of an organism or community that the file does not name: 126 reactions.
The model file names no subsystems; reactions are grouped by the subsystem or pathway that their identifiers have in BiGG, VMH, KEGG or MetaCyc, so a group may be only a fragment of its pathway.

Boundary reactions, extracellular space, both ways: gamma-aminobutyric acid; 4-hydroxyphenylacetate; 5-methyltetrahydrofolate(2-); L-arabinitol; acetate; acetoacetate; acetaldehyde; adenosine; 2-oxoglutarate(2-); L-alanine; AMP(2-); L-arabinose; L-argininium(1+); L-asparagine; L-aspartate(1-); (R)-3-hydroxybutyrate; biotinate; butyrate; calcium(2+); choline; cholesterol; citrate(3-); chloride; carbon dioxide; (R)-carnitine; L-cysteine; 2'-deoxyadenosine; 2'-deoxycytidine; glycochenodeoxycholate; 2-deoxy-D-ribose; 2'-deoxyuridine; ethanol; iron(2+); iron(3+); folic acid; formate; D-fructose; D-galactose; D-glucosamine; glycocholate; L-glutamine; L-glutamate(1-); glycine; glycerol; glycogen, structure 2 (glycogenin-1,6-{7[1,4-Glc], 4[1,4-Glc]}); glycogen, structure 4 (glycogenin-1,6-{2[1,4-Glc], [1,4-Glc]}); guanosine; glutathione disulfide(2-); glutathionate(1-); guanine; water; hydrogen peroxide; hyaluronic acid; 3-(4-deoxy-beta-D-gluc-4-enosyluronic acid)-N-acetyl-D-glucosamine; palmitate; L-histidine; histaminium; L-isoleucine; myo-inositol; inosine; potassium(1+); (R)-lactate; (S)-lactate; lactose; L-cystine; L-leucine; linoleate; alpha-linolenate; gamma-linolenate; L-lysinium(1+); maltose; alpha-maltotriose; D-mannose; L-methionine; sodium(1+); nicotinic acid; NADP(3-); nicotinamide; ammonium; dioxygen; stearate; oleate; ornithine; oxalate(2-); L-phenylalanine; ferroheme b; hydrogenphosphate; pantothenic acid; propionate; L-proline; pyridoxaminium(1+); pyridoxal; pyridoxine; pyruvate; D-ribose; riboflavin; L-serine; sulfate; starch, structure 1 (1,6-{7[1,4-Glc], 4[1,4-Glc]}); starch, structure 2 (1,6-{2[1,4-Glc], [1,4-Glc]}); succinate(2-); sucrose; taurine; taurocholate; (6S)-5,6,7,8-tetrahydrofolate(2-); thiamine(1+); L-threonine; thymidine; L-tryptophan; myristate; L-tyrosine; uracil; Urea; uridine; L-valine; xylitol; aldehydo-N-acetyl-D-mannosamine; formaldehyde; 1,4-butanediammonium; pyridoxal 5'-phosphate(2-); spermidine(3+); dodecanoate; 5'-S-methyl-5'-thioadenosine; S-adenosyl-L-homocysteine; sn-glycerol 3-phosphate(2-); fluvastatin.

Subsystem: Exchange/demand reaction